Path2Models BMID000000142419: Biosynthesis of unsaturated fatty acids
Organism: Desulfosporosinus meridiei (strain ATCC BAA-275 / DSM 13257 / NCIMB 13706 / S10)
6 reactions and 11 genes.
The model assigns no subsystems; reactions are grouped by the KEGG pathway of their KEGG reaction, so a group may be only a fragment of its pathway. Arrows are two-way because the pipeline did not curate directions.

1. R07764, EC 4.2.1.134
   H2O + (2E)-Octadecenoyl-[acp] <-> 3-Hydroxyoctadecanoyl-[acp]  (intracellular)
   Genes: Desmer_4544
   KEGG R07764

2. R07763, EC 1.1.1.100
   H(+) + 3-Oxostearoyl-[acp] + NADPH <-> 3-Hydroxyoctadecanoyl-[acp] + NADP(+)  (intracellular)
   Genes: Desmer_0567 or Desmer_1773 or Desmer_1918 or Desmer_3745
   KEGG R07763

3. R07759, EC 1.1.1.-, 1.1.1.211, 1.1.1.330
   H(+) + 3-oxooctadecanoyl-CoA(4-) + NADPH <-> 3-hydroxyoctadecanoyl-CoA(4-) + NADP(+)  (intracellular)
   Genes: Desmer_0567 or Desmer_1773 or Desmer_1918 or Desmer_3745
   KEGG R07759

4. R07762, EC 2.3.1.179, 2.3.1.199, 2.3.1.41
   CO(2) + 3-Oxostearoyl-[acp] + holo-[acyl-carrier protein] <-> carboxyacetyl-[acyl-carrier protein] + palmitoyl-[acyl-carrier protein]  (intracellular)
   Genes: Desmer_3742
   KEGG R07762

5. R07765, EC 1.3.1.93
   H(+) + NADH(2-) + (2E)-Octadecenoyl-[acp] <-> Octadecanoyl-[acyl-carrier protein] + NAD(+)  (intracellular)
   Genes: Desmer_3747
   KEGG R07765

6. Palmitoyl-CoA hydrolase, EC 3.1.2.2, 3.1.2.22
   H2O + palmitoyl-CoA <-> H(+) + palmitate + CoA  (intracellular)
   Genes: Desmer_0156 or Desmer_1679 or Desmer_2393 or Desmer_4402
   KEGG R01274

Genes: Desmer_4544, Desmer_3742, Desmer_0567, Desmer_1773, Desmer_1918, Desmer_3745, Desmer_3747, Desmer_0156, Desmer_1679, Desmer_2393, Desmer_4402